De Novo Triacylglycerol Biosynthesis TG(19:0/20:0/i-22:0) (SMP0101623, PW102663)

Organism: Mus musculus
Category: Metabolic
Propagated by homology from PW034313

Summary
A triglyceride (TG, triacylglycerol, TAG, or triacylglyceride) is an ester derived from glycerol and three fatty acids. Triglycerides are the main constituents of body fat in humans and other animals, as well as vegetable fat. They are also present in the blood to enable the bidirectional transference of adipose fat and blood glucose from the liver, and are a major component of human skin oils (Wikipedia). De novo biosynthesis of triglycerides is also known as the phosphatidic acid pathway, and it is mainly associated with the liver and adipose tissue. All membrane-localized enzymes are coloured dark green in the image. First, dihydroxyacetone phosphate (or glycerone phosphate) from glycolysis is used by the cytosolic enzyme glycerol-3-phosphate dehydrogenase [NAD(+)] to synthesize sn-glycerol 3-phosphate. Second, the mitochondrial outer membrane enzyme glycerol-3-phosphate acyltransferase esterifies an acyl-group to the sn-1 position of sn-glycerol 3-phosphate to form 1-acyl-sn-glycerol 3-phosphate (lysophosphatidic acid or LPA). The next three steps are localized to the endoplasmic reticulum membrane. The enzyme 1-acyl-sn-glycerol-3-phosphate acyltransferase converts LPA into phosphatidic acid (1,2-diacyl-sn-glycerol 3-phosphate) by esterifying an acyl-group to the sn-2 position of the glycerol backbone. Next, magnesium-dependent phosphatidate phosphatase catalyzes the conversion of phosphatidic acid into diacylglycerol. Last, the enzyme diacylglycerol O-acyltransferase synthesizes triacylglycerol from diacylglycerol and a fatty acyl-CoA.

Proteins
Diacylglycerol O-acyltransferase 1 (Dgat1, Q9Z2A7); Glycerol-3-phosphate acyltransferase 1, mitochondrial (Gpam, Q61586); Phosphatidate phosphatase LPIN1 (Lpin1, Q91ZP3); 1-acyl-sn-glycerol-3-phosphate acyltransferase beta (Agpat2, Q8K3K7); Glycerol-3-phosphate dehydrogenase [NAD(+)], cytoplasmic (Gpd1, P13707)

Metabolites
Coenzyme A; DG(19:0/20:0/0:0); Dihydroxyacetone phosphate; Eicosanoyl-CoA; Glycerol 3-phosphate; Hydrogen Ion; Isodocosanoyl-CoA; LPA(19:0/0:0); NAD; NADH; Nonadecanoyl-CoA; PA(19:0/20:0); Phosphate; TG(19:0/20:0/i-22:0); Water

Reactions and transport
1. NADH + Dihydroxyacetone phosphate + Hydrogen Ion => NAD + Glycerol 3-phosphate; catalyst: Glycerol-3-phosphate dehydrogenase [NAD(+)], cytoplasmic (Gpd1)
2. Nonadecanoyl-CoA + Glycerol 3-phosphate => Coenzyme A + LPA(19:0/0:0); catalyst: Glycerol-3-phosphate acyltransferase 1, mitochondrial (Gpam)
3. Transport: LPA(19:0/0:0) [Mitochondrial Outer Membrane] => LPA(19:0/0:0) [Endoplasmic Reticulum Membrane]
4. Eicosanoyl-CoA + LPA(19:0/0:0) => Coenzyme A + PA(19:0/20:0); catalyst: 1-acyl-sn-glycerol-3-phosphate acyltransferase beta (Agpat2)
5. PA(19:0/20:0) + Water => DG(19:0/20:0/0:0) + Phosphate; catalyst: Phosphatidate phosphatase LPIN1 (Lpin1)
6. DG(19:0/20:0/0:0) + Isodocosanoyl-CoA => Coenzyme A + TG(19:0/20:0/i-22:0); catalyst: Diacylglycerol O-acyltransferase 1 (Dgat1)

Linked pathways
Glycolysis via Dihydroxyacetone phosphate

References
PMID 8944226